# Phenylalanine metabolism - Arthrobacter sp. QXT-31
KEGG pathway arq00360
Organism: Arthrobacter sp. QXT-31 (Prokaryotes > Bacteria > Actinomycetota > Arthrobacter)
Derived from the reference map by orthology, which does not show that the pathway is active here.
Class: Metabolism > Amino acid metabolism

Phenylacetate degradation, phenylaxetate => acetyl-CoA/succinyl-CoA (module M00878, partly present)
Step 1: Phenylacetic acid => Phenylacetyl-CoA. ATP + Phenylacetic acid + CoA <=> AMP + Diphosphate + Phenylacetyl-CoA (R02539, EC 6.2.1.30). Catalysed by phenylacetate-CoA ligase: BWQ92_14640.
Step 2: Phenylacetyl-CoA => 2-(1,2-Epoxy-1,2-dihydrophenyl)acetyl-CoA. Phenylacetyl-CoA + Oxygen + NADPH + H+ <=> 2-(1,2-Epoxy-1,2-dihydrophenyl)acetyl-CoA + H2O + NADP+ (R09838, EC 1.14.13.149). Catalysed by ring-1,2-phenylacetyl-CoA epoxidase subunit PaaA: BWQ92_15220; ring-1,2-phenylacetyl-CoA epoxidase subunit PaaB: BWQ92_15225; ring-1,2-phenylacetyl-CoA epoxidase subunit PaaC: BWQ92_15230; ring-1,2-phenylacetyl-CoA epoxidase subunit PaaD: BWQ92_15235; ring-1,2-phenylacetyl-CoA epoxidase subunit PaaE: BWQ92_15240.
Step 3: 2-(1,2-Epoxy-1,2-dihydrophenyl)acetyl-CoA => 2-Oxepin-2(3H)-ylideneacetyl-CoA. Reaction R09837. No gene is listed for this step.
Step 4: 2-Oxepin-2(3H)-ylideneacetyl-CoA => 3-Oxo-5,6-dehydrosuberyl-CoA semialdehyde. 2-Oxepin-2(3H)-ylideneacetyl-CoA + H2O <=> 3-Oxo-5,6-dehydrosuberyl-CoA semialdehyde (R09836, EC 3.3.2.12). Catalysed by oxepin-CoA hydrolase / 3-oxo-5,6-dehydrosuberyl-CoA semialdehyde dehydrogenase: BWQ92_14615.
Step 5: 3-Oxo-5,6-dehydrosuberyl-CoA semialdehyde => 3-Oxo-5,6-dehydrosuberyl-CoA. 3-Oxo-5,6-dehydrosuberyl-CoA semialdehyde + NADP+ + H2O <=> 3-Oxo-5,6-dehydrosuberyl-CoA + NADPH + H+ (R09820, EC 1.2.1.91). Catalysed by oxepin-CoA hydrolase / 3-oxo-5,6-dehydrosuberyl-CoA semialdehyde dehydrogenase: BWQ92_14615.
Step 6: 3-Oxo-5,6-dehydrosuberyl-CoA => 5-Carboxy-2-pentenoyl-CoA. Reaction R09839. No gene is listed for this step.
Step 7: 5-Carboxy-2-pentenoyl-CoA => (3S)-3-Hydroxyadipyl-CoA. 5-Carboxy-2-pentenoyl-CoA + H2O <=> (3S)-3-Hydroxyadipyl-CoA (R06942, EC 4.2.1.17). Catalysed by enoyl-CoA hydratase: BWQ92_07790.
Step 8: (3S)-3-Hydroxyadipyl-CoA => 3-Oxoadipyl-CoA. (3S)-3-Hydroxyadipyl-CoA + NAD+ <=> 3-Oxoadipyl-CoA + NADH + H+ (R06941, EC 1.1.1.157). Catalysed by 3-hydroxybutyryl-CoA dehydrogenase: BWQ92_09290, BWQ92_14565, BWQ92_05650.
Step 9: 3-Oxoadipyl-CoA => Succinyl-CoA. Reaction R00829. No gene is listed for this step.

Further reactions
trans-Cinnamate => cis-3-(3-Carboxyethenyl)-3,5-cyclohexadiene-1,2-diol. trans-Cinnamate + Oxygen + NADH + H+ <=> cis-3-(3-Carboxyethenyl)-3,5-cyclohexadiene-1,2-diol + NAD+ (R06783, EC 1.14.12.19). Catalysed by 3-phenylpropionate/trans-cinnamate dioxygenase ferredoxin reductase component: BWQ92_17755, BWQ92_03605; 3-phenylpropionate/trans-cinnamate dioxygenase ferredoxin component: BWQ92_21760, BWQ92_12575.
2-Hydroxy-2,4-pentadienoate => 4-Hydroxy-2-oxopentanoate. 2-Hydroxy-2,4-pentadienoate + H2O <=> 4-Hydroxy-2-oxopentanoate (R02601, EC 4.2.1.80). Catalysed by 2-keto-4-pentenoate hydratase: BWQ92_10680.
Phenylpropanoate => cis-3-(Carboxy-ethyl)-3,5-cyclo-hexadiene-1,2-diol. Phenylpropanoate + Oxygen + NADH + H+ <=> cis-3-(Carboxy-ethyl)-3,5-cyclo-hexadiene-1,2-diol + NAD+ (R06782, EC 1.14.12.19). Catalysed by 3-phenylpropionate/trans-cinnamate dioxygenase ferredoxin reductase component: BWQ92_17755, BWQ92_03605; 3-phenylpropionate/trans-cinnamate dioxygenase ferredoxin component: BWQ92_21760, BWQ92_12575.
Phenylacetyl-CoA => Phenylacetic acid. Phenylacetyl-CoA + H2O <=> Phenylacetic acid + CoA (R09840, EC 3.1.2.-). Catalysed by acyl-CoA thioesterase: BWQ92_14645.
Phenylpyruvate <=> L-Phenylalanine. L-Phenylalanine + 2-Oxoglutarate <=> Phenylpyruvate + L-Glutamate (R00694, EC 2.6.1.1, 2.6.1.9). Catalysed by aspartate aminotransferase: BWQ92_02875, BWQ92_13270, BWQ92_16410; histidinol-phosphate aminotransferase: BWQ92_11020, BWQ92_02660, BWQ92_12970; aspartate aminotransferase: BWQ92_15705.
D-Phenylalanine => Phenylpyruvate. D-Phenylalanine + H2O + Quinone <=> Phenylpyruvate + Ammonia + Hydroquinone (R01374, EC 1.4.5.1). Catalysed by D-amino-acid dehydrogenase: BWQ92_09655.
2-Phenylacetamide => Phenylacetic acid. 2-Phenylacetamide + H2O <=> Phenylacetic acid + Ammonia (R02540, EC 3.5.1.4). Catalysed by amidase: BWQ92_08905.
L-Phenylalanine => 2-Phenylacetamide. L-Phenylalanine + Oxygen <=> 2-Phenylacetamide + CO2 (R00698, EC 1.11.1.21). Catalysed by catalase-peroxidase: BWQ92_01840.
Phenethylamine <=> Phenylacetaldehyde. Phenethylamine + Oxygen + H2O <=> Phenylacetaldehyde + Ammonia + Hydrogen peroxide (R02613, EC 1.4.3.21). Catalysed by primary-amine oxidase: BWQ92_08605, BWQ92_06390.
